Cardiolipin Biosynthesis CL(a-13:0/i-12:0/i-18:0/a-13:0)[rac] (SMP0375698)

Organism: Homo sapiens
Category: Metabolite Pathway / Metabolic

Summary
Cardiolipin (CL) is an important component of the inner mitochondrial membrane where it constitutes about 20% of the total lipid composition. It is essential for the optimal function of numerous enzymes that are involved in mitochondrial energy metabolism (Wikipedia). Cardiolipin biosynthesis occurs mainly in the mitochondria, but there also exists an alternative synthesis route for CDP-diacylglycerol that takes place in the endoplasmic reticulum. This second route may supplement this pathway. All membrane-localized enzymes are coloured dark green in the image. First, dihydroxyacetone phosphate (or glycerone phosphate) from glycolysis is used by the cytosolic enzyme glycerol-3-phosphate dehydrogenase [NAD(+)] to synthesize sn-glycerol 3-phosphate. Second, the mitochondrial outer membrane enzyme glycerol-3-phosphate acyltransferase esterifies an acyl-group to the sn-1 position of sn-glycerol 3-phosphate to form 1-acyl-sn-glycerol 3-phosphate (lysophosphatidic acid or LPA). Third, the enzyme 1-acyl-sn-glycerol-3-phosphate acyltransferase converts LPA into phosphatidic acid (PA or 1,2-diacyl-sn-glycerol 3-phosphate) by esterifying an acyl-group to the sn-2 position of the glycerol backbone. PA is then transferred to the inner mitochondrial membrane to continue cardiolipin synthesis. Fourth, magnesium-dependent phosphatidate cytidylyltransferase catalyzes the conversion of PA into CDP-diacylglycerol. Fifth, CDP-diacylglycerol--glycerol-3-phosphate 3-phosphatidyltransferase synthesizes phosphatidylglycerophosphate (PGP). Sixth, phosphatidylglycerophosphatase and protein-tyrosine phosphatase dephosphorylates PGP to form phosphatidylglycerol (PG). Last, cardiolipin synthase catalyzes the synthesis of cardiolipin by transferring a phosphatidyl group from a second CDP-diacylglycerol to PG. It requires a divalent metal cation cofactor.

Proteins
Glycerol-3-phosphate dehydrogenase [NAD(+)], cytoplasmic (GPD1, P21695); 1-Acyl-sn-glycerol-3-phosphate acyltransferase epsilon (AGPAT5, Q9NUQ2); Phosphatidate cytidylyltransferase 2 (CDS2, O95674); CDP-diacylglycerol--glycerol-3-phosphate 3-phosphatidyltransferase, mitochondrial (PGS1, Q32NB8); Phosphatidylglycerophosphatase and protein-tyrosine phosphatase 1 (PTPMT1, Q8WUK0); Cardiolipin synthase (CRLS1, Q9UJA2); Glycerol-3-phosphate acyltransferase

Genes in the diagram
GPAM

Metabolites
Anteisotridecanoyl-CoA; CDP-DG(a-13:0/i-12:0); CDP-DG(i-18:0/a-13:0); Coenzyme A; Cytidine monophosphate; Cytidine triphosphate; Dihydroxyacetone phosphate; Glycerol 3-phosphate; Hydrogen Ion; Isododecanoyl-CoA; LysoPA(a-13:0/0:0); NAD; NADH; PA(a-13:0/i-12:0); PG(16:0/16:0); PGP(a-13:0/i-12:0); Phosphate; Pyrophosphate; Water

Reactions among these elements
1. Dihydroxyacetone phosphate + NADH => Glycerol 3-phosphate + NAD; enzyme: Glycerol-3-phosphate dehydrogenase [NAD(+)], cytoplasmic (GPD1)
2. Anteisotridecanoyl-CoA + Glycerol 3-phosphate => Coenzyme A + LysoPA(a-13:0/0:0); enzyme: Glycerol-3-phosphate acyltransferase (GPAM)
3. LysoPA(a-13:0/0:0) + Isododecanoyl-CoA => PA(a-13:0/i-12:0) + Coenzyme A; enzyme: 1-Acyl-sn-glycerol-3-phosphate acyltransferase epsilon (AGPAT5)
4. Cytidine triphosphate + PA(a-13:0/i-12:0) => Pyrophosphate + CDP-DG(a-13:0/i-12:0); enzyme: Phosphatidate cytidylyltransferase 2 (CDS2)
5. CDP-DG(a-13:0/i-12:0) + Glycerol 3-phosphate => PGP(a-13:0/i-12:0) + Cytidine monophosphate; enzyme: CDP-diacylglycerol--glycerol-3-phosphate 3-phosphatidyltransferase, mitochondrial (PGS1)

References
PMID 16678169, PMID 21173190, PMID 22409430, PMID 18238778, PMID 24549054, PMID 7772607, PMID 14702039, PMID 17974005